Pathway: Lipopolysaccharide biosynthesis - Acinetobacter baumannii AB307-0294
KEGG pathway abb00540
Organism: Acinetobacter baumannii AB307-0294 (Prokaryotes > Bacteria > other Gammaproteobacteria > Acinetobacter)
Genes are placed on KEGG's reference pathway by orthology. The organism may not use every step.
Class: Metabolism > Glycan biosynthesis and metabolism

Lipopolysaccharide (LPS) is the major component of the outer membrane of Gram-negative bacteria consisting of three domains: a hydrophobic anchor called lipid A, a non-repeating core oligosaccharide (OS) and a repetitive glycan polymer called O-antigen or O-polysaccharide (O-PS). The enzymes for the biosynthesis of lipid A are well conserved among Gram-negative bacterial species. The core OS connecting lipid A with O-antigen is divided into inner and outer parts. Five core types, K-12 and R1-R4, are identified in Escherichia coli, with the common inner part composed of Kdo (ketodeoxyoctulosonic acid) and Hep (heptose) residues and the outer part made of various sugar residues. O-antigen is the most variable part used for serotyping of pathogenic Escherichia coli, where about 170 types are known. All three domains are involved in toxicity, pathogenicity, antimicrobial resistance and other activities.

KDO2-lipid A biosynthesis, Raetz pathway, LpxL-LpxM type (module M00060, partly present):
1) UDP-N-acetyl-alpha-D-glucosamine => UDP-3-O-(3-hydroxytetradecanoyl)-N-acetylglucosamine. (3R)-3-Hydroxytetradecanoyl-[acyl-carrier protein] + UDP-N-acetyl-alpha-D-glucosamine <=> Acyl-carrier protein + UDP-3-O-(3-hydroxytetradecanoyl)-N-acetylglucosamine (R04567, EC 2.3.1.129). Catalysed by UDP-N-acetylglucosamine acyltransferase: lpxA (ABBFA_01462).
2) UDP-3-O-(3-hydroxytetradecanoyl)-N-acetylglucosamine => UDP-3-O-(3-hydroxytetradecanoyl)-D-glucosamine. UDP-3-O-(3-hydroxytetradecanoyl)-N-acetylglucosamine + H2O <=> UDP-3-O-(3-hydroxytetradecanoyl)-D-glucosamine + Acetate (R04587, EC 3.5.1.108). Catalysed by UDP-3-O-[3-hydroxymyristoyl] N-acetylglucosamine deacetylase: lpxC (ABBFA_00148).
3) UDP-3-O-(3-hydroxytetradecanoyl)-D-glucosamine => UDP-2,3-bis(3-hydroxytetradecanoyl)glucosamine. UDP-3-O-(3-hydroxytetradecanoyl)-D-glucosamine + (3R)-3-Hydroxytetradecanoyl-[acyl-carrier protein] <=> UDP-2,3-bis(3-hydroxytetradecanoyl)glucosamine + Acyl-carrier protein (R04550, EC 2.3.1.191). Catalysed by UDP-3-O-[3-hydroxymyristoyl] glucosamine N-acyltransferase: lpxD (ABBFA_01460).
4) UDP-2,3-bis(3-hydroxytetradecanoyl)glucosamine => Lipid X. UDP-2,3-bis(3-hydroxytetradecanoyl)glucosamine + H2O <=> UMP + Lipid X (R04549, EC 3.6.1.54). Catalysed by UDP-2,3-diacylglucosamine hydrolase: lpxH (ABBFA_01337).
5) UDP-2,3-bis(3-hydroxytetradecanoyl)glucosamine + Lipid X => Lipid A disaccharide. UDP-2,3-bis(3-hydroxytetradecanoyl)glucosamine + Lipid X <=> UDP + Lipid A disaccharide (R04606, EC 2.4.1.182). Catalysed by lipid-A-disaccharide synthase: lpxB (ABBFA_01803).
6) Lipid A disaccharide => 2,3,2'3'-Tetrakis(3-hydroxytetradecanoyl)-D-glucosaminyl-1,6-beta-D-glucosamine 1,4'-bisphosphate. ATP + Lipid A disaccharide <=> ADP + 2,3,2'3'-Tetrakis(3-hydroxytetradecanoyl)-D-glucosaminyl-1,6-beta-D-glucosamine 1,4'-bisphosphate (R04657, EC 2.7.1.130). Catalysed by tetraacyldisaccharide 4'-kinase: lpxK (ABBFA_01896).
7) 2,3,2'3'-Tetrakis(3-hydroxytetradecanoyl)-D-glucosaminyl-1,6-beta-D-glucosamine 1,4'-bisphosphate => 3-Deoxy-D-manno-octulosonyl-lipid IV(A). 2,3,2'3'-Tetrakis(3-hydroxytetradecanoyl)-D-glucosaminyl-1,6-beta-D-glucosamine 1,4'-bisphosphate + CMP-3-deoxy-D-manno-octulosonate <=> 3-Deoxy-D-manno-octulosonyl-lipid IV(A) + CMP (R04658, EC 2.4.99.12). Catalysed by 3-deoxy-D-manno-octulosonic-acid transferase: waaA (ABBFA_00167).
8) 3-Deoxy-D-manno-octulosonyl-lipid IV(A) => KDO2-lipid IVA. 3-Deoxy-D-manno-octulosonyl-lipid IV(A) + CMP-3-deoxy-D-manno-octulosonate <=> KDO2-lipid IVA + CMP (R05074, EC 2.4.99.13). Catalysed by 3-deoxy-D-manno-octulosonic-acid transferase: waaA.
9) KDO2-lipid IVA => Lauroyl-KDO2-lipid IV(A). Dodecanoyl-[acyl-carrier protein] + KDO2-lipid IVA <=> Lauroyl-KDO2-lipid IV(A) + Acyl-carrier protein (R05146, EC 2.3.1.241). Catalysed by Kdo2-lipid IVA lauroyltransferase/acyltransferase: htrB_1 (ABBFA_00862), htrB_2 (ABBFA_02254), htrB_3 (ABBFA_03077).
10) Lauroyl-KDO2-lipid IV(A) => KDO2-lipid A. Reaction R05075. No gene is listed for this step.

Further reactions:
- 1-Dephospho-KDO2-lipid A => 1-PEtN-KDO2-lipid A. Phosphatidylethanolamine + 1-Dephospho-KDO2-lipid A <=> Diacylglycerol + 1-PEtN-KDO2-lipid A (R12202, EC 2.7.8.43). Catalysed by lipid A ethanolaminephosphotransferase: eptA (ABBFA_00715).
- KDO2-lipid A => KDO2-lipid A 1-(2-aminoethyl diphosphate). Phosphatidylethanolamine + KDO2-lipid A <=> Diacylglycerol + KDO2-lipid A 1-(2-aminoethyl diphosphate) (R11555, EC 2.7.8.43). Catalysed by lipid A ethanolaminephosphotransferase: eptA.
- KDO2-lipid A 1-(2-aminoethyl diphosphate) => KDO2-lipid A 1,4'-bis(2-aminoethyl diphosphate). Phosphatidylethanolamine + KDO2-lipid A 1-(2-aminoethyl diphosphate) <=> Diacylglycerol + KDO2-lipid A 1,4'-bis(2-aminoethyl diphosphate) (R11557, EC 2.7.8.43). Catalysed by lipid A ethanolaminephosphotransferase: eptA.
- KDO2-lipid A => (S)-2-Hydroxymyristate-modified lipid A. KDO2-lipid A + 2-Oxoglutarate + Oxygen <=> (S)-2-Hydroxymyristate-modified lipid A + Succinate + CO2 (R12210, EC 1.14.11.-). Catalysed by beta-hydroxylase: ABBFA_03200.
- Octadecanoyl-[acyl-carrier protein] + H. pylori KDO2-lipid IVA <=> Stearoyl-KDO2-lipid IVA + Acyl-carrier protein (R12193, EC 2.3.1.-). Catalysed by Kdo2-lipid IVA lauroyltransferase/acyltransferase: htrB_1, htrB_2, htrB_3.
- 3-Deoxy-D-manno-octulosonyl-lipid IV(A) + CMP-3-deoxy-D-manno-octulosonate <=> Di[3-deoxy-D-manno-octulosonyl]-lipid IV(A) + CMP (R06285, EC 2.4.99.13). Catalysed by 3-deoxy-D-manno-octulosonic-acid transferase: waaA.

Compounds on the reference map, across all species:
UDP-N-acetyl-alpha-D-glucosamine; D-Ribulose 5-phosphate; Acyl-carrier protein; D-Arabinose 5-phosphate; 3-Deoxy-D-manno-octulosonate; Octadecanoyl-[acyl-carrier protein]; CMP-3-deoxy-D-manno-octulosonate; 3-Deoxy-D-manno-octulosonate 8-phosphate; UDP-2,3-bis(3-hydroxytetradecanoyl)glucosamine; UDP-3-O-(3-hydroxytetradecanoyl)-N-acetylglucosamine; Lipid X; 2,3,2'3'-Tetrakis(3-hydroxytetradecanoyl)-D-glucosaminyl-1,6-beta-D-glucosamine 1,4'-bisphosphate; Lipid A disaccharide; Dodecanoyl-[acyl-carrier protein]; Sedoheptulose 7-phosphate; Tetradecanoyl-[acp]; UDP-3-O-(3-hydroxytetradecanoyl)-D-glucosamine; 3-Deoxy-D-manno-octulosonyl-lipid IV(A); KDO2-lipid IVA; KDO2-lipid A; Lauroyl-KDO2-lipid IV(A); ADP-D-glycero-beta-D-manno-heptose; ADP-L-glycero-beta-D-manno-heptose; D-glycero-beta-D-manno-Heptose 7-phosphate; D-glycero-beta-D-manno-Heptose 1-phosphate; D-glycero-beta-D-manno-Heptose 1,7-bisphosphate; 4-O-Phospho-alpha-Kdo-(2->6)-lipid IVA; D-glycero-alpha-D-manno-Heptose 7-phosphate; D-glycero-alpha-D-manno-Heptose 1,7-bisphosphate; D-glycero-alpha-D-manno-Heptose 1-phosphate; GDP-D-glycero-alpha-D-manno-heptose; Lipid IIA; alpha-Kdo-(2->4)-alpha-Kdo-(2->6)-[4-P-L-Ara4N]-lipid A; (9Z)-Hexadec-9-enoyl-KDO2-lipid IV(A); KDO2-lipid A 1-diphosphate; PEtN-KDO2-lipid A; KDO2-lipid A 1-(2-aminoethyl diphosphate); KDO2-lipid A 1,4'-bis(2-aminoethyl diphosphate); Lipid IVB; Deacyl-lipid IVB; Deacyl-lipid IVA; H. pylori KDO2-lipid A; Palmitoleoyl-myristoyl-KDO2-lipid A; 3'-O-Deacylated KDO2-lipid A; C16-KDO2-lipid A; 1-Dephospho-KDO2-lipid A; 1-PEtN-KDO2-lipid A; 1-PEtN-KDO-lipid A; 4'-Dephosphorylated 1-PEtN-KDO-lipid A; H. pylori KDO-lipid A; Stearoyl-KDO2-lipid IVA; Lipid IIB; (S)-2-Hydroxymyristate-modified lipid A; H. pylori KDO2-lipid IVA

Related pathways:
- Pentose phosphate pathway; Amino sugar and nucleotide sugar metabolism
